One subsystem of output_orthofinder_from_IAI1 (PaulineGHG/aucomana), a genome-scale metabolic model of an organism or community that the file does not name: 4 reactions and 8 genes.

- galactarate → 5-dehydro-4-deoxy-D-glucarate + H2O in the cytosol. (D)-galactarate dehydrogenase, encoded by LF82_0803.
- 5-dehydro-4-deoxy-D-glucarate ⇌ pyruvate + tartronate semialdehyde in the cytosol. alpha-dehydro-beta-deoxy-D-glucarate aldolase, encoded by (LF82_0805) or (LF82_3041).
- tartronate semialdehyde + NAD(P)H + H+ → D-glycerate + NAD(P)+ in the cytosol. tartronate semialdehyde reductase, encoded by (LF82_0807) or (LF82_730 and LF82_0890).
- D-glycerate + ATP → H+ + 2-phospho-D-glycerate + ADP in the cytosol. glycerate kinase II, encoded by (LF82_0889) or (LF82_0804).

Genes: LF82_0803, LF82_0889, LF82_0804, LF82_0805, LF82_3041, LF82_0807, LF82_730, LF82_0890

Subsystem: D-galactarate degradation I